Glyoxylate and dicarboxylate metabolism in Oceanobacillus picturae S1
Subsystem of EMBL GEMs Oceanobacillus picturae S1, a genome-scale metabolic model of Oceanobacillus picturae S1. It holds 4 reactions and 5 genes.
The model file names no subsystems; reactions are grouped by the subsystem or pathway that their identifiers have in BiGG, VMH, KEGG or MetaCyc, so a group may be only a fragment of its pathway.

reaction | equation | compartment | EC | gene rule | PMID
GLXO1: Glyoxylate oxidase | Glyoxylate + H2O + NAD+ -> 2 H+ + NADH + Oxalate | cytosol | - | WP_036573674.1 or WP_036575168.1 | -
GLXO3r: Glyoxylate dehydrogenase | Glyoxylate + H2O + O2 -> H+ + Hydrogen peroxide + Oxalate | cytosol | 1.2.3.5 | WP_036577076.1 | -
GLYO1: Glycine oxidase | Glycine + H2O + O2 -> Glyoxylate + Hydrogen peroxide + Ammonium | cytosol | 1.4.3.19, 1.4.3.3 | WP_036574393.1 | -
SPT_syn: Serine-glyoxilate aminotransferase | Glyoxylate + L-Serine <-> Glycine + Hydroxypyruvate | cytosol | 2.6.1.45 | WP_036574293.1 | -

Genes: WP_036573674.1, WP_036575168.1, WP_036577076.1, WP_036574393.1, WP_036574293.1